Biosynthesis of siderophore group nonribosomal peptides in Enterococcus faecalis (strain ATCC 47077 / OG1RF)
Subsystem of Path2Models BMID000000142649, a genome-scale metabolic model of Enterococcus faecalis (strain ATCC 47077 / OG1RF). It holds 1 reaction and 1 gene.
The model assigns no subsystems; reactions are grouped by the KEGG pathway of their KEGG reaction, so a group may be only a fragment of its pathway. Arrows are two-way because the pipeline did not curate directions.

- chorismate(2-) <=> isochorismate(2-) in the intracellular. chorismate hydroxymutase (EC 5.4.4.2, 5.4.99.6), encoded by OG1RF_10332.